EMBL GEMs Pseudomonas protegens CHA0: Amino Acid Metabolism
Organism: Pseudomonas protegens CHA0
4 reactions and 5 genes.
The model file names no subsystems; reactions are grouped by the subsystem or pathway that their identifiers have in BiGG, VMH, KEGG or MetaCyc, so a group may be only a fragment of its pathway.

1. Carboxyspermidine dehydrogenase (CSPMDDH), EC 1.5.1.43
   L-Aspartate 4-semialdehyde + H+ + NADPH + Putrescine -> H2O + NADP+ + Carboxyspermidine  (cytosol)
   Genes: PPRCHA0_RS18310

2. Carboxynorspermidine decarboxylase (CSPMDDC), EC 4.1.1.96
   H+ + Carboxyspermidine -> CO2 + Spermidine  (cytosol)
   Genes: PPRCHA0_RS18305

3. Ornithine transacetylase (ORNTAC), EC 2.3.1.35
   N2-Acetyl-L-ornithine + L-Glutamate <-> N-Acetyl-L-glutamate + Ornithine  (cytosol)
   Genes: PPRCHA0_RS07070 or argJ

4. Phosphoserine:homoserine phosphotransferase (STPT1)
   L-Homoserine + O-Phospho-L-serine -> O-Phospho-L-homoserine + L-Serine  (cytosol)
   Genes: yrfG